Glycerolipid metabolism in Pseudomonas ogarae
Subsystem of KBase model GCF_000237065.1, a genome-scale metabolic model of Pseudomonas ogarae. It holds 3 reactions and 23 genes.
The model file names no subsystems; reactions are grouped by the subsystem or pathway that their identifiers have in BiGG, VMH, KEGG or MetaCyc, so a group may be only a fragment of its pathway.

reaction | equation | compartment | EC | gene rule | PMID
ATP:glycerol 3-phosphotransferase | ATP + Glycerol <=> ADP + H+ + Glycerol-3-phosphate | cytosol | 2.7.1.30 | PSF113_RS53670 | -
Glycerol:NAD+ oxidoreductase | NAD + Glycerol <=> NADH + H+ + D-Glyceraldehyde | cytosol | 1.1.1.-, 1.1.1.1, 1.1.1.21 | PSF113_RS51340 and PSF113_RS45455 and PSF113_RS50410 and PSF113_RS46130 and PSF113_RS37270 and PSF113_RS40635 and PSF113_RS57530 | -
D-Glyceraldehyde:NAD+ oxidoreductase | H2O + NAD + D-Glyceraldehyde => NADH + 2 H+ + Glycerate | cytosol | 1.2.1.3 | PSF113_RS43415 and PSF113_RS42955 and PSF113_RS58650 and PSF113_RS54125 and PSF113_RS43200 and PSF113_RS47870 and PSF113_RS43565 and PSF113_RS56680 and PSF113_RS41140 and PSF113_RS44355 and PSF113_RS42985 and PSF113_RS59600 and PSF113_RS56795 and PSF113_RS45460 and PSF113_RS44260 | -

Genes: PSF113_RS53670, PSF113_RS51340, PSF113_RS45455, PSF113_RS50410, PSF113_RS46130, PSF113_RS37270, PSF113_RS40635, PSF113_RS57530, PSF113_RS43415, PSF113_RS42955, PSF113_RS58650, PSF113_RS54125, PSF113_RS43200, PSF113_RS47870, PSF113_RS43565, PSF113_RS56680, PSF113_RS41140, PSF113_RS44355, PSF113_RS42985, PSF113_RS59600, PSF113_RS56795, PSF113_RS45460, PSF113_RS44260